Organism: Saccharomyces cerevisiae
Category: Metabolic

## Description
The biosynthesis of cardiolipin (CL) begins in the endoplasmic reticulum. Glycerone phosphate interacts with an NADPH resulting in the release of NADP and glycerol 3-phosphate. Glycerol 3-phosphate reacts with glycerol-3-phosphate O-acyltransferase resulting in the release of 1-acyl-sn-glycerol 3-phosphate (lysophosphatidic acid or LysoPA). The resulting compound reacts with an acyl-CoA via lysophosphatidate acyltransferase, resulting in the release of a phosphatidic acid (PA or 1,2-diacyl-sn-glycerol 3-phosphate). Phosphatidic acid is transported to the mitochondrial outer membrane. Once in, it gets transported into the mitochondrial inner membrane. The phosphatidic acid reacts with cytidine triphosphate through a phosphatidate cytidyltransferase resulting in the release of a CDP-diacylglycerol (CDP-DG). The resulting compound reacts with a glycerol 3-phosphate through a CDP-diacylglycerol-glycerol-3-phosphate 3-phosphatidyltransferase resulting in the release of cytidine monophosphate and phosphatidylglycerophosphate (PGP). PGP reacts with phosphatidylglycerophosphatase GEP4 resulting in the release of phosphatidylglycerol (PG). PG reacts with a CDP-DG through a cardiolipin synthase resulting in the release of CL and cytidine monophosphate. Cardiolipin remodelling begins with the removal of an acyl chain to form 1-monolysocardiolipin (1-MLCL) via the lipase Cld1p. This is followed by the enzyme Taz1p transferring an acyl chain from a phospholipid (e.g. phosphatidylcholine) to reform cardiolipin.

## Proteins
Glycerol-3-phosphate O-acyltransferase 2 (GPT2, P36148); Glycerol-3-phosphate O-acyltransferase 1 (SCT1, P32784); acyl-CoA:lyso-phospholipid acyltransferase (ALE1, Q08548); Probable 1-acyl-sn-glycerol-3-phosphate acyltransferase (SLC1, P33333); Lipase 4 (TGL4, P36165); Lysophosphatidic acid:oleoyl-CoA acyltransferase 1 (LOA1, Q06508); Lipase 5 (TGL5, Q12043); CDP-diacylglycerol--glycerol-3-phosphate 3-phosphatidyltransferase (PGS1, P25578); Phosphatidate cytidylyltransferase, mitochondrial (TAM41, P53230); Phosphatidylglycerophosphatase GEP4, mitochondrial (GEP4, P38812); Protein UPS1, mitochondrial (UPS1, Q05776); Mitochondrial distribution and morphology protein 34 (MDM34, P53083); Phosphatidate cytidylyltransferase (CDS1, P38221); Mitochondrial distribution and morphology protein 35 (MDM35, O60200); Maintenance of mitochondrial morphology protein 1 (MMM1, P41800); Mitochondrial distribution and morphology protein 10 (MDM10, P18409); Mitochondrial distribution and morphology protein 12 (MDM12, Q92328); Cardiolipin synthase (CMP-forming) (CRD1, Q07560); lipase Cldp1 (CENPK1137D_3078, N1P9W4); transacylase Taz1p (CENPK1137D_1833, N1NWI7)

## Metabolites
(2E)-Hexadecenoyl-CoA; 1-MLCL(0:0/16:0/16:0/16:0); 1-palmitoylglycerol 3-phosphate; 2-MLCL(16:0/16:0/16:0/0:0); CDP-DG(14:0/16:1(9Z)); CDP-DG(20:1(11Z)/20:1(11Z)); CL(14:0/16:1(9Z)/20:1(11Z)/20:1(11Z)); Coenzyme A; Cytidine monophosphate; Cytidine triphosphate; Glycerol 3-phosphate; Glycerone phosphate; Hydrogen Ion; NADP; NADPH; PA(14:0/16:1(9Z)); PG(14:0/16:1(9Z)); PGP(14:0/16:1(9Z)); Palmityl-CoA; Phosphate; Pyrophosphate; Water

## Steps
1. Hydrogen Ion + Glycerone phosphate + NADPH => NADP + Glycerol 3-phosphate
2. (2E)-Hexadecenoyl-CoA + Glycerol 3-phosphate => Coenzyme A + 1-palmitoylglycerol 3-phosphate; catalysed by Glycerol-3-phosphate O-acyltransferase (GPT2, SCT1)
3. Palmityl-CoA + 1-palmitoylglycerol 3-phosphate => Coenzyme A + PA(14:0/16:1(9Z)); catalysed by oleoyl-CoA: lysophosphatidate acyltransferase (LOA1, ALE1, TGL4, SLC1, TGL5)
4. Transport: PA(14:0/16:1(9Z)) [Mitochondrial Outer Membrane] => PA(14:0/16:1(9Z)) [Inner Membrane]; transporter: Ups1/Mdm35p heterodimer (UPS1, MDM35)
5. Transport: PA(14:0/16:1(9Z)) [Endoplasmic Reticulum] => PA(14:0/16:1(9Z)) [Mitochondrial Outer Membrane]; transporter: ERMES COMPLEX (MMM1, MDM12, MDM10, MDM34)
6. Cytidine triphosphate + Hydrogen Ion + PA(14:0/16:1(9Z)) => CDP-DG(14:0/16:1(9Z)) + Pyrophosphate; catalysed by Phosphatidate cytidylyltransferase (CDS1, TAM41); EC 2.7.7.41
7. CDP-DG(14:0/16:1(9Z)) + Glycerol 3-phosphate => Cytidine monophosphate + PGP(14:0/16:1(9Z)) + Hydrogen Ion; catalysed by CDP-diacylglycerol--glycerol-3-phosphate 3-phosphatidyltransferase (PGS1); EC 2.7.8.5
8. Water + PGP(14:0/16:1(9Z)) => PG(14:0/16:1(9Z)) + Phosphate; catalysed by Phosphatidylglycerophosphatase GEP4, mitochondrial (GEP4); EC 3.1.3.27
9. PG(14:0/16:1(9Z)) + CDP-DG(20:1(11Z)/20:1(11Z)) => Cytidine monophosphate + CL(14:0/16:1(9Z)/20:1(11Z)/20:1(11Z)) + Hydrogen Ion; catalysed by Cardiolipin synthase (CMP-forming) (CRD1); EC 2.7.8.41
10. CL(14:0/16:1(9Z)/20:1(11Z)/20:1(11Z)) => CL(14:0/16:1(9Z)/20:1(11Z)/20:1(11Z)) (the change is not specified)
11. CL(14:0/16:1(9Z)/20:1(11Z)/20:1(11Z)) => 1-MLCL(0:0/16:0/16:0/16:0); catalysed by lipase Cldp1 (CENPK1137D_3078)
12. 1-MLCL(0:0/16:0/16:0/16:0) => 2-MLCL(16:0/16:0/16:0/0:0)
13. 2-MLCL(16:0/16:0/16:0/0:0) => 2-MLCL(16:0/16:0/16:0/0:0) (the change is not specified)
14. 2-MLCL(16:0/16:0/16:0/0:0) => CL(14:0/16:1(9Z)/20:1(11Z)/20:1(11Z)); catalysed by transacylase Taz1p (CENPK1137D_1833)

Pathway: Cardiolipin Biosynthesis CL(14:0/16:1(9Z)/20:1(11Z)/20:1(11Z)) (SMP0008362, PW009220)